MetaCyc:guanosine ribonucleotides de novo biosynthesis in an organism or community that the file does not name
Subsystem of Model Exported from COBRA Toolbox (emilpaulitz/PCM), a genome-scale metabolic model of an organism or community that the file does not name. It holds 3 reactions and 1 gene.

reaction | equation | compartment | EC | gene rule | PMID
ATP:GMP phosphotransferase | Adenosine 5-triphosphate + GMP <-> Adenosine 5-diphosphate + Guanosine diphosphate + 2 H+, proton | chloroplast | 2.7.4.8 | - | -
IMP:NAD+ oxidoreductase | H2O, water + NAD+ + H+, proton + Inosine 5-Monophosphate <-> NADH + Xanthosine 5'-phosphate | chloroplast | 1.1.1.205 | - | -
ATP:GDP phosphotransferase | Adenosine 5-triphosphate + Guanosine diphosphate -> Adenosine 5-diphosphate + Guanosine triphosphate | chloroplast | 2.7.4.6 | LOC115710333 | -